A KEGG organism pathway
Organism: Arsenophonus apicola aApi_AU (Prokaryotes > Bacteria > Enterobacteria > Arsenophonus)
Derived from the reference map by orthology, which does not show that the pathway is active here.
Only part of this genome's gene assignments is listed here.

Reaction sequence 1
1. D-Fructose 6-phosphate => D-Glucosamine 6-phosphate. L-Glutamine + D-Fructose 6-phosphate <=> L-Glutamate + D-Glucosamine 6-phosphate (R00768, EC 2.6.1.16). Catalysed by glutamine---fructose-6-phosphate transaminase (isomerizing): glmS (QG404_14850).
2. D-Glucosamine 6-phosphate <=> alpha-D-Glucosamine 1-phosphate. alpha-D-Glucosamine 1-phosphate <=> D-Glucosamine 6-phosphate (R02060, EC 5.4.2.10). Catalysed by phosphoglucosamine mutase: glmM (QG404_02465).
3. alpha-D-Glucosamine 1-phosphate => N-Acetyl-alpha-D-glucosamine 1-phosphate. Acetyl-CoA + alpha-D-Glucosamine 1-phosphate <=> CoA + N-Acetyl-alpha-D-glucosamine 1-phosphate (R05332, EC 2.3.1.157). Catalysed by bifunctional UDP-N-acetylglucosamine pyrophosphorylase / glucosamine-1-phosphate N-acetyltransferase: glmU (QG404_14855).
4. N-Acetyl-alpha-D-glucosamine 1-phosphate => UDP-N-acetyl-alpha-D-glucosamine. UTP + N-Acetyl-alpha-D-glucosamine 1-phosphate <=> Diphosphate + UDP-N-acetyl-alpha-D-glucosamine (R00416, EC 2.7.7.23). Catalysed by bifunctional UDP-N-acetylglucosamine pyrophosphorylase / glucosamine-1-phosphate N-acetyltransferase: glmU.
5. UDP-N-acetyl-alpha-D-glucosamine => UDP-N-acetyl-3-(1-carboxyvinyl)-D-glucosamine. Phosphoenolpyruvate + UDP-N-acetyl-alpha-D-glucosamine <=> UDP-N-acetyl-3-(1-carboxyvinyl)-D-glucosamine + Orthophosphate (R00660, EC 2.5.1.7). Catalysed by UDP-N-acetylglucosamine 1-carboxyvinyltransferase: murA (QG404_13165).
6. UDP-N-acetyl-3-(1-carboxyvinyl)-D-glucosamine => UDP-N-acetylmuramate. UDP-N-acetylmuramate + NAD+ <=> UDP-N-acetyl-3-(1-carboxyvinyl)-D-glucosamine + NADH + H+ (R03191, EC 1.3.1.98). Catalysed by UDP-N-acetylmuramate dehydrogenase: murB (QG404_13910). Alternatively: UDP-N-acetylmuramate + NADP+ <=> UDP-N-acetyl-3-(1-carboxyvinyl)-D-glucosamine + NADPH + H+ (R03192, EC 1.3.1.98). Catalysed by UDP-N-acetylmuramate dehydrogenase: murB.

Reaction sequence 2
1. D-Fructose 6-phosphate <=> D-Mannose 6-phosphate. D-Mannose 6-phosphate <=> D-Fructose 6-phosphate (R00772, EC 5.3.1.8). Catalysed by mannose-6-phosphate isomerase: manA (QG404_08415).
2. D-Mannose 6-phosphate <=> D-Mannose 1-phosphate (R01818, EC 5.4.2.8). Catalysed by phosphomannomutase: QG404_01565.
3. D-Mannose 1-phosphate <=> GDP-mannose. GTP + D-Mannose 1-phosphate <=> Diphosphate + GDP-mannose (R00885, EC 2.7.7.13). Catalysed by mannose-1-phosphate guanylyltransferase: QG404_01560.

Reaction sequence 3
1. UDP-glucose => UDP-glucuronate. UDP-glucose + H2O + 2 NAD+ <=> UDP-glucuronate + 2 NADH + 2 H+ (R00286, EC 1.1.1.22). Catalysed by UDPglucose 6-dehydrogenase: QG404_14685.
2. UDP-glucuronate <=> UDP-D-galacturonate (R01385, EC 5.1.3.6). Catalysed by UDP-glucuronate 4-epimerase: QG404_14690.

Reaction sequence 4 (genes listed for only part of it)
1. alpha-D-Glucose => alpha-D-Glucose 6-phosphate. Reaction R01786 or R02189.
2. alpha-D-Glucose 6-phosphate <=> D-Glucose 1-phosphate. D-Glucose 1-phosphate <=> alpha-D-Glucose 6-phosphate (R00959, EC 5.4.2.2). Catalysed by phosphoglucomutase: pgm (QG404_10695).
3. D-Glucose 1-phosphate <=> UDP-glucose. UTP + D-Glucose 1-phosphate <=> Diphosphate + UDP-glucose (R00289, EC 2.7.7.9). Catalysed by UTP--glucose-1-phosphate uridylyltransferase: galU (QG404_08190).

Further reactions
- 1,6-Anhydro-N-acetyl-beta-muramate => N-Acetylmuramic acid 6-phosphate. ATP + 1,6-Anhydro-N-acetyl-beta-muramate + H2O <=> ADP + N-Acetylmuramic acid 6-phosphate (R12755, EC 2.7.1.170). Catalysed by anhydro-N-acetylmuramic acid kinase: anmK (QG404_07970).
- UDP-glucose <=> UDP-alpha-D-galactose (R00291, EC 5.1.3.2). Catalysed by UDP-glucose 4-epimerase: galE (QG404_05490).
- D-Glucosamine 6-phosphate => D-Fructose 6-phosphate. D-Glucosamine 6-phosphate + H2O <=> D-Fructose 6-phosphate + Ammonia (R00765, EC 3.5.99.6). Catalysed by glucosamine-6-phosphate deaminase: nagB (QG404_10765).
- UDP-N-acetyl-alpha-D-glucosamine <=> UDP-N-acetyl-D-mannosamine (R00420, EC 5.1.3.14). Catalysed by UDP-N-acetylglucosamine 2-epimerase (non-hydrolysing): wecB (QG404_02060).
- N-Acetyl-D-glucosamine 6-phosphate => D-Glucosamine 6-phosphate. N-Acetyl-D-glucosamine 6-phosphate + H2O <=> D-Glucosamine 6-phosphate + Acetate (R02059, EC 3.5.1.25). Catalysed by N-acetylglucosamine-6-phosphate deacetylase: nagA (QG404_10770).
- N-Acetyl-D-glucosamine => N-Acetyl-D-glucosamine 6-phosphate. Protein N(pi)-phospho-L-histidine + N-Acetyl-D-glucosamine <=> Protein histidine + N-Acetyl-D-glucosamine 6-phosphate (R05199, EC 2.7.1.193). Catalysed by sugar PTS system EIIA component: crr (QG404_05935); N-acetylglucosamine PTS system EIICBA or EIICB component: nagE (QG404_10760).
- Chitobiose => N-Acetyl-D-glucosamine. Chitobiose + H2O <=> 2 N-Acetyl-D-glucosamine (R00022, EC 3.2.1.52). Catalysed by beta-N-acetylhexosaminidase: nagZ (QG404_07040), QG404_12885.
- N-Acetylmuramic acid 6-phosphate <=> N-Acetyl-D-glucosamine 6-phosphate. (R)-Lactate + N-Acetyl-D-glucosamine 6-phosphate <=> N-Acetylmuramic acid 6-phosphate + H2O (R08555, EC 4.2.1.126). Catalysed by N-acetylmuramic acid 6-phosphate etherase: murQ (QG404_14130).
- N-Acetylmuramate => N-Acetylmuramic acid 6-phosphate. N-Acetylmuramate + Protein N(pi)-phospho-L-histidine <=> N-Acetylmuramic acid 6-phosphate + Protein histidine (R08559, EC 2.7.1.192). Catalysed by sugar PTS system EIIA component: crr; N-acetylmuramic acid PTS system EIICB component: murP (QG404_14135).
- alpha-D-Glucose 6-phosphate <=> beta-D-Fructose 6-phosphate (R02740, EC 5.3.1.9). Catalysed by glucose-6-phosphate isomerase: pgi (QG404_13595).
- alpha-D-Glucose 6-phosphate <=> D-Fructose 6-phosphate (R13199, EC 5.3.1.9). Catalysed by glucose-6-phosphate isomerase: pgi.
- D-Glucose 1-phosphate => dTDP-glucose. dTTP + D-Glucose 1-phosphate <=> Diphosphate + dTDP-glucose (R02328, EC 2.7.7.24). Catalysed by glucose-1-phosphate thymidylyltransferase: rfbA (QG404_02075).
- D-Mannose => D-Mannose 6-phosphate. Protein N(pi)-phospho-L-histidine + D-Mannose <=> Protein histidine + D-Mannose 6-phosphate (R02630, EC 2.7.1.191). Catalysed by mannose PTS system EIIAB component: manX (QG404_09115); mannose PTS system EIIC component: QG404_09120; mannose PTS system EIID component: QG404_09125.
- D-Glucose => alpha-D-Glucose 6-phosphate. Protein N(pi)-phospho-L-histidine + D-Glucose <=> Protein histidine + alpha-D-Glucose 6-phosphate (R02738, EC 2.7.1.199). Catalysed by sugar PTS system EIIA component: crr.
- N-Acetyl-D-galactosamine => N-Acetyl-D-galactosamine 6-phosphate. N-Acetyl-D-galactosamine + Protein N(pi)-phospho-L-histidine <=> N-Acetyl-D-galactosamine 6-phosphate + Protein histidine (R08366, EC 2.7.1.-). Catalysed by N-acetylgalactosamine PTS system EIIA component: agaF (QG404_05245); N-acetylgalactosamine PTS system EIIB component: agaV (QG404_05260); N-acetylgalactosamine PTS system EIIC component: agaW (QG404_05255); N-acetylgalactosamine PTS system EIID component: QG404_05250.
- D-Galactosamine => D-Galactosamine 6-phosphate. D-Galactosamine + Protein N(pi)-phospho-L-histidine <=> D-Galactosamine 6-phosphate + Protein histidine (R08367, EC 2.7.1.-). Catalysed by N-acetylgalactosamine PTS system EIIA component: agaF.

Name of this pathway: Amino sugar and nucleotide sugar metabolism - Arsenophonus apicola aApi_AU
KEGG pathway aapc00520
Class: Metabolism > Glycan biosynthesis and metabolism

Modules complete in this genome
- UDP-GlcNAc biosynthesis, prokaryotes, Fru-6P => UDP-GlcNAc (M00909)
- UDP-MurNAc biosynthesis, Fru-6P => UDP-MurNAc (M00995)
- UDP-GlcA/GalA biosynthesis, UDP-Glc => UDP-GlcA => UDP-GalA (M00999)
- GDP-Man biosynthesis, Fru-6P => GDP-Man (M01000)
